AGORA2 Staphylococcus aureus A6300: Naphthalene degradation
Organism: Staphylococcus aureus A6300
3 reactions and 1 gene.

reaction | equation | compartment | EC | gene rule | PMID
HSNOOX: salicylate,NADH:oxygen oxidoreductase | 4-Hydroxymethylsalicylate + 2 H+ + NADH + O2 -> 4-Hydroxymethylcatechol + CO2 + H2O + NAD+ | cytosol | 1.14.13.1 | SAIG_RS12980 | -
MCREAOOX: salicylate,NADH:oxygen oxidoreductase | 2 H+ + m-Cresotic acid + NADH + O2 -> 4-Methylcatechol + CO2 + H2O + NAD+ | cytosol | 1.14.13.1 | SAIG_RS12980 | -
SNOOX: salicylate,NADH:oxygen oxidoreductase | 3-Methylsalicylate + 2 H+ + NADH + O2 -> 3-Methylcatechol + CO2 + H2O + NAD+ | cytosol | 1.14.13.1 | SAIG_RS12980 | -